Phosphatidylcholine/Phosphatidylethanolamine Biosynthesis PC(18:3(6Z,9Z,12Z)/18:3(9Z,12Z,15Z)) | PE(18:3(6Z,9Z,12Z)/18:3(9Z,12Z,15Z)) (SMP0100240, PW101267)

Organism: Caenorhabditis elegans
Category: Metabolite Pathway / Metabolic

Summary
Phosphatidylcholines (PC) are a class of phospholipids that incorporate a phosphocholine headgroup into a diacylglycerol backbone. They are the most abundant phospholipid in eukaryotic cell membranes and has both structural and signalling roles. In eukaryotes, there exist two phosphatidylcholine biosynthesis pathways: the Kennedy pathway and the methylation pathway. The Kennedy pathway begins with the direct phosphorylation of free choline into phosphocholine followed by conversion into CDP-choline and subsequently phosphatidylcholine. It is the major synthesis route in animals. In the visualization, all enzymes that are dark green in colour are membrane-localized. The first reaction of the Kennedy pathway involves the cytosol-localized enzyme choline/ethanolamine kinase catalyzing the conversion of choline into phosphocholine. Second, choline-phosphate cytidylyltransferase, localized to the endoplasmic reticulum membrane, catalyzes the conversion of phosphocholine to CDP-choline. Last, choline/ethanolaminephosphotransferase catalyzes phosphatidylcholine biosynthesis from CDP-choline. It requires either magnesium or manganese ions as cofactors. A parallel Kennedy pathway forms phosphatidylethanolamine from ethanolamine. Phosphatidylethanolamines (PE) are a class of phospholipids that incorporate a phosphoric acid headgroup into a diacylglycerol backbone. They are the second most abundant phospholipid in eukaryotic cell membranes, and contrary to phosphatidylcholine, they are concentrated with phosphatidylserine in the cell membrane's inner leaflet. Phosphatidylethanolamine is also synthesized from phosphatidylserine at the mitochondrial inner membrane by phosphatidylserine decarboxylase. Phosphatidylserine, itself, is synthesized using a base-exchange reaction with phosphatidylcholine. This reaction is catalyzed by phosphatidylserine synthase which is located in the endoplasmic reticulum membrane.

Proteins
PhosphatidylSerine SYnthase (pssy-1, Q09643); Phosphocholine CYtidylylTransferase (pcyt-2.1, X5LPX5); Putative choline-phosphate cytidylyltransferase (pcyt-1, P49583); Phosphatidylserine decarboxylase proenzyme, mitochondrial (psd-1, Q10949); Choline/EthanolaminePhosphoTransferase (cept-1, G5EC09); Putative choline kinase B3 (ckb-3, P46560)

Metabolites
Adenosine diphosphate; Adenosine triphosphate; CDP-Choline; CDP-Ethanolamine; Carbon dioxide; Choline; Cytidine monophosphate; Cytidine triphosphate; DG(18:3(6Z,9Z,12Z)/18:3(9Z,12Z,15Z)/0:0); Ethanolamine; Hydrogen Ion; L-Serine; O-Phosphoethanolamine; PC(18:3(6Z,9Z,12Z)/18:3(9Z,12Z,15Z)); PE(18:3(6Z,9Z,12Z)/18:3(9Z,12Z,15Z)); PS(18:3(6Z,9Z,12Z)/18:3(9Z,12Z,15Z)); Phosphorylcholine; Pyrophosphate

Steps
1. Ethanolamine + Adenosine triphosphate => Adenosine diphosphate + Hydrogen Ion + O-Phosphoethanolamine; catalyst: Putative choline kinase B3 (ckb-3); EC 2.7.1.82
2. Cytidine triphosphate + O-Phosphoethanolamine => CDP-Ethanolamine + Pyrophosphate; catalyst: Phosphocholine CYtidylylTransferase (pcyt-2.1); EC 2.7.7.14
3. CDP-Ethanolamine + DG(18:3(6Z,9Z,12Z)/18:3(9Z,12Z,15Z)/0:0) => Cytidine monophosphate + PE(18:3(6Z,9Z,12Z)/18:3(9Z,12Z,15Z)); catalyst: Choline/EthanolaminePhosphoTransferase (cept-1)
4. Transport: PE(18:3(6Z,9Z,12Z)/18:3(9Z,12Z,15Z)) [Endoplasmic Reticulum Membrane] => PE(18:3(6Z,9Z,12Z)/18:3(9Z,12Z,15Z)) [Mitochondrial Inner Membrane]
5. Transport: PS(18:3(6Z,9Z,12Z)/18:3(9Z,12Z,15Z)) [Endoplasmic Reticulum Membrane] => PS(18:3(6Z,9Z,12Z)/18:3(9Z,12Z,15Z)) [Mitochondrial Inner Membrane]
6. PS(18:3(6Z,9Z,12Z)/18:3(9Z,12Z,15Z)) => PE(18:3(6Z,9Z,12Z)/18:3(9Z,12Z,15Z)) + Carbon dioxide; catalyst: Phosphatidylserine decarboxylase proenzyme, mitochondrial (psd-1)
7. PC(18:3(6Z,9Z,12Z)/18:3(9Z,12Z,15Z)) + L-Serine => Choline + PS(18:3(6Z,9Z,12Z)/18:3(9Z,12Z,15Z)); catalyst: PhosphatidylSerine SYnthase (pssy-1); EC 2.7.8.-
8. Choline + Adenosine triphosphate => Adenosine diphosphate + Phosphorylcholine; catalyst: Putative choline kinase B3 (ckb-3)
9. Cytidine triphosphate + Phosphorylcholine => CDP-Choline + Pyrophosphate; catalyst: Putative choline-phosphate cytidylyltransferase (pcyt-1); EC 2.7.7.15
10. DG(18:3(6Z,9Z,12Z)/18:3(9Z,12Z,15Z)/0:0) + CDP-Choline => Cytidine monophosphate + Hydrogen Ion + PC(18:3(6Z,9Z,12Z)/18:3(9Z,12Z,15Z)); catalyst: Choline/EthanolaminePhosphoTransferase (cept-1)

References
PMID 28978773, PMID 26121959, PMID 9851916, PMID 12758145